Energy Production and Conversion in an organism or community that the file does not name
Subsystem of SRR9274988.asm1 (Gibbons-Lab/2021_microbiome_course_data), a genome-scale metabolic model of an organism or community that the file does not name. It holds 3 reactions and 1 gene.
The model file names no subsystems; reactions are grouped by the subsystem or pathway that their identifiers have in BiGG, VMH, KEGG or MetaCyc, so a group may be only a fragment of its pathway.

- FADH2 + Menaquinone 7 => FAD + Menaquinol 7 in the cytosol. FADH2 dehydrogenase (menaquinone 7 as acceptor), no gene assigned.
- Glyceraldehyde 3-phosphate + NAD+ + Phosphate => 3-Phospho-D-glyceroyl phosphate + NADH + H+ in the cytosol. Glyceraldehyde-3-phosphate dehydrogenase, encoded by k141_86_49.
- ATP + D-Ribulose => ADP + D-Ribulose 5-phosphate + H+ in the cytosol. D-ribulokinase (reversible), no gene assigned.